One subsystem of pso_input (HerbertYao/algal-pcFBA), a genome-scale metabolic model of Chlamydomonas reinhardtii: 7 reactions and 6 genes.

- alpha-D-Ribose 1-phosphate [cytosol] + 4.2735 enzyme_PPM <=> alpha-D-Ribose 5-phosphate [cytosol] + 4.2735 enzyme_PPM_rev. phosphopentomutase (EC 5.4.2, 5.4.2.2, 5.4.2.7), encoded by Cre01.g012600.t1.1 or Cre06.g278210.t1.1.
- ATP [cytosol] + Deoxyribose [cytosol] + 4.2735 enzyme_DRBK => 2-Deoxy-D-ribose 5-phosphate [cytosol] + ADP [cytosol] + H+ [cytosol] + 4.2735 enzyme_DRBK_rev. ribokinase (deoxyribose) (EC 2.7.1.15), encoded by Cre10.g424500.t1.2.
- alpha-D-glucose 6 phosphate [cytosol] + Nicotinamide adenine dinucleotide phosphate [cytosol] + 4.2735 enzyme_G6PADH => 6-phospho-D-glucono-1,5-lactone [cytosol] + H+ [cytosol] + Nicotinamide adenine dinucleotide phosphate - reduced [cytosol] + 4.2735 enzyme_G6PADH_rev. glucose-6-phosphate-1-dehydrogenase (g6p-A) (EC 1.1.1.49), encoded by Cre17.g725550.t1.2.
- beta-D-glucose 6-phosphate [cytosol] + Nicotinamide adenine dinucleotide phosphate [cytosol] + 4.2735 enzyme_G6PBDH => 6-phospho-D-glucono-1,5-lactone [cytosol] + H+ [cytosol] + Nicotinamide adenine dinucleotide phosphate - reduced [cytosol] + 4.2735 enzyme_G6PBDH_rev. glucose-6-phosphate-1-dehydrogenase (g6p-B) (EC 1.1.1.363, 1.1.1.49), encoded by Cre17.g725550.t1.2. Closed in the default model.
- 6-Phospho-D-gluconate [cytosol] + Nicotinamide adenine dinucleotide phosphate [cytosol] + 4.2735 enzyme_PGDH => CO2 [cytosol] + Nicotinamide adenine dinucleotide phosphate - reduced [cytosol] + D-Ribulose 5-phosphate [cytosol] + 4.2735 enzyme_PGDH_rev. phosphogluconate dehydrogenase, encoded by Cre12.g526800.t1.2.
- D-Ribulose 5-phosphate [cytosol] + 4.2735 enzyme_RPE <=> D-Xylulose 5-phosphate [cytosol] + 4.2735 enzyme_RPE_rev. D-Ribulose-5-Phosphate 3-Epimerase (EC 5.1.3.1), encoded by Cre02.g116450.t1.2.
- ATP [cytosol] + D-Ribose [cytosol] + 4.2735 enzyme_RBK => ADP [cytosol] + H+ [cytosol] + alpha-D-Ribose 5-phosphate [cytosol] + 4.2735 enzyme_RBK_rev. Ribokinase (ribose) (EC 2.7.1.15), encoded by Cre10.g424500.t1.2.

Genes: Cre01.g012600.t1.1, Cre06.g278210.t1.1, Cre10.g424500.t1.2, Cre17.g725550.t1.2, Cre12.g526800.t1.2, Cre02.g116450.t1.2

Subsystem: Pentose phosphate pathway